Path2Models BMID000000140431: beta-Alanine metabolism
Organism: Hydrogenobaculum sp. SN
3 reactions and 3 genes.
The model assigns no subsystems; reactions are grouped by the KEGG pathway of their KEGG reaction, so a group may be only a fragment of its pathway. Arrows are two-way because the pipeline did not curate directions.

- H(+) + 5'-S-methyl-5'-thioadenosine + spermine(4+) <-> spermidine(3+) + S-adenosylmethioninaminium in the intracellular. S-adenosylmethioninamine:spermidine 3-aminopropyltransferase (EC 2.5.1.16, 2.5.1.22), encoded by HydSN_0905.
- H(+) + diphosphate(3-) + AMP + (R)-pantothenate <-> beta-alanine zwitterion + ATP + (R)-pantoate in the intracellular. (R)-Pantoate:beta-alanine ligase (AMP-forming) (EC 6.3.2.1), encoded by HydSN_0843.
- H(+) + L-aspartate(1-) <-> CO(2) + beta-alanine zwitterion in the intracellular. L-aspartate 1-carboxy-lyase (beta-alanine-forming) (EC 4.1.1.11, 4.1.1.15), encoded by HydSN_0787.

Genes: HydSN_0905, HydSN_0843, HydSN_0787